A KEGG organism pathway
Organism: Lysobacter sp. FW306-1B-D06B (Prokaryotes > Bacteria > other Gammaproteobacteria > Lysobacter)
Projected from a reference pathway through KEGG orthologs, so not all of it need apply to this organism.
Only part of this genome's gene assignments is listed here.

## Reaction sequence 1 (genes listed for only part of it)
1) L-Methionine => S-Adenosyl-L-methionine. Orthophosphate + Diphosphate + S-Adenosyl-L-methionine <=> ATP + L-Methionine + H2O (R00177, EC 2.5.1.6). Catalysed by S-adenosylmethionine synthetase: metK (AAFF32_18650).
2) S-Adenosyl-L-methionine => S-Adenosyl-L-homocysteine. Reaction R04858.
3) S-Adenosyl-L-homocysteine => L-Homocysteine. S-Adenosyl-L-homocysteine + H2O <=> Adenosine + L-Homocysteine (R00192, EC 3.13.2.1). Catalysed by adenosylhomocysteinase: ahcY (AAFF32_18655).
4) L-Serine + L-Homocysteine => L-Cystathionine. Reaction R01290.

## Further reactions
- 5,10-Methylenetetrahydrofolate <=> 5,10-Methenyltetrahydrofolate. 5,10-Methylenetetrahydrofolate + NADP+ <=> 5,10-Methenyltetrahydrofolate + NADPH (R01220, EC 1.5.1.5). Catalysed by methylenetetrahydrofolate dehydrogenase (NADP+) / methenyltetrahydrofolate cyclohydrolase: folD (AAFF32_12480).
- 5,10-Methenyltetrahydrofolate <=> 10-Formyltetrahydrofolate. 5,10-Methenyltetrahydrofolate + H2O <=> 10-Formyltetrahydrofolate + H+ (R01655, EC 3.5.4.9). Catalysed by methylenetetrahydrofolate dehydrogenase (NADP+) / methenyltetrahydrofolate cyclohydrolase: folD.
- Tetrahydrofolate <=> 5,10-Methylenetetrahydrofolate. [Protein]-S8-aminomethyldihydrolipoyllysine + Tetrahydrofolate <=> Dihydrolipoylprotein + 5,10-Methylenetetrahydrofolate + Ammonia (R04125, EC 2.1.2.10). Catalysed by glycine cleavage system T protein (aminomethyltransferase): gcvT (AAFF32_18535).
- 5,10-Methenyltetrahydrofolate => Folinic acid. Folinic acid <=> 5,10-Methenyltetrahydrofolate + H2O (R02300, EC 2.1.2.10). Catalysed by glycine cleavage system T protein (aminomethyltransferase): gcvT.
- 10-Formyltetrahydrofolate => Tetrahydrofolate. 10-Formyltetrahydrofolate + H2O <=> Formate + Tetrahydrofolate (R00944, EC 3.5.1.10). Catalysed by formyltetrahydrofolate deformylase: purU (AAFF32_10755).
- 10-Formyltetrahydrofolate <=> Tetrahydrofolate. 10-Formyltetrahydrofolate + 1-(5'-Phosphoribosyl)-5-amino-4-imidazolecarboxamide <=> Tetrahydrofolate + 1-(5'-Phosphoribosyl)-5-formamido-4-imidazolecarboxamide (R04560, EC 2.1.2.3). Catalysed by phosphoribosylaminoimidazolecarboxamide formyltransferase / IMP cyclohydrolase: purH (AAFF32_00390).

## Other genes on the map
- lpdA (AAFF32_00935): dihydrolipoyl dehydrogenase [K00382; EC 1.8.1.4]
- lpdA (AAFF32_11960): dihydrolipoyl dehydrogenase [K00382; EC 1.8.1.4]
- gcvH (AAFF32_18525): glycine cleavage system H protein [K02437]

The pathway described above: One carbon pool by folate - Lysobacter sp. FW306-1B-D06B
KEGG pathway lyf00670
Class: Metabolism > Metabolism of cofactors and vitamins
